Degradation of aromatic compounds - Corynebacterium variabile
KEGG pathway cva01220
Organism: Corynebacterium variabile (Prokaryotes > Bacteria > Actinomycetota > Corynebacterium)
Genes are placed on KEGG's reference pathway by orthology. The organism may not use every step.
Class: Pathway map

Reactions
* trans-Cinnamate => cis-3-(3-Carboxyethenyl)-3,5-cyclohexadiene-1,2-diol. trans-Cinnamate + Oxygen + NADH + H+ <=> cis-3-(3-Carboxyethenyl)-3,5-cyclohexadiene-1,2-diol + NAD+ (R06783, EC 1.14.12.19). Catalysed by 3-phenylpropionate/trans-cinnamate dioxygenase ferredoxin reductase component: CVAR_0113, CVAR_0135.
* 2-Oxo-2,3-dihydrofuran-5-acetate => 3-Oxoadipate. 2-Oxo-2,3-dihydrofuran-5-acetate + H2O <=> 3-Oxoadipate (R02991, EC 3.1.1.24). Catalysed by 3-oxoadipate enol-lactonase: pcaL (CVAR_0896).
* epsilon-Caprolactone => 6-Hydroxyhexanoic acid. epsilon-Caprolactone + H2O <=> 6-Hydroxyhexanoic acid (R03751, EC 3.1.1.83). Catalysed by epsilon-lactone hydrolase: CVAR_0330.
* (4R,7R)-4-Isopropenyl-7-methyl-2-oxo-oxepanone => (3R)-6-Hydroxy-3-isopropenyl-heptanoate. (4R,7R)-4-Isopropenyl-7-methyl-2-oxo-oxepanone + H2O <=> (3R)-6-Hydroxy-3-isopropenyl-heptanoate (R06390, EC 3.1.1.83). Catalysed by epsilon-lactone hydrolase: CVAR_0330.
* Phenylpropanoate => cis-3-(Carboxy-ethyl)-3,5-cyclo-hexadiene-1,2-diol. Phenylpropanoate + Oxygen + NADH + H+ <=> cis-3-(Carboxy-ethyl)-3,5-cyclo-hexadiene-1,2-diol + NAD+ (R06782, EC 1.14.12.19). Catalysed by 3-phenylpropionate/trans-cinnamate dioxygenase ferredoxin reductase component: CVAR_0113, CVAR_0135.
* 1-Hydroxymethylnaphthalene => 1-Naphthaldehyde. 1-Hydroxymethylnaphthalene + NAD+ <=> 1-Naphthaldehyde + NADH + H+ (R06917, EC 1.1.1.1). Catalysed by alcohol dehydrogenase, propanol-preferring: adhA1 (CVAR_0155), adhA2 (CVAR_0791).
* (2-Naphthyl)methanol => 2-Naphthaldehyde. (2-Naphthyl)methanol + NAD+ <=> 2-Naphthaldehyde + NADH + H+ (R06927, EC 1.1.1.1). Catalysed by alcohol dehydrogenase, propanol-preferring: adhA1, adhA2.
